EMBL GEMs Brevibacillus brevis NBRC 100599 NBRC 100599 47: Pyrimidine metabolism
Organism: Brevibacillus brevis NBRC 100599 NBRC 100599 47
3 reactions and 2 genes.
The model file names no subsystems; reactions are grouped by the subsystem or pathway that their identifiers have in BiGG, VMH, KEGG or MetaCyc, so a group may be only a fragment of its pathway.

- Cytosine + Alpha-D-Ribose 1-phosphate => Cytidine + Phosphate in the cytosol. Pyrimidine-nucleoside phosphorylase (cytosine) (EC 2.4.2.2), encoded by WP_012686076.1.
- Cytidine + ITP => CMP + H+ + IDP in the cytosol. ITP:cytidine 5'-phosphotransferase (EC 2.7.1.48), encoded by WP_012685622.1.
- ITP + Uridine => H+ + IDP + UMP in the cytosol. Uridine kinase (ITP:Uridine) (EC 2.7.1.48), encoded by WP_012685622.1.

Genes: WP_012685622.1, WP_012686076.1